One subsystem of GCF_000154205.1_ASM15420v1_genomic (zimmmermann-kogadeeva-group/GEMsembler), a genome-scale metabolic model of an organism or community that the file does not name: 6 reactions and 4 genes.

- H2O + N-Acetylornithine <-> Acetate + Ornithine in the cytosol. N2-Acetyl-L-ornithine amidohydrolase (EC 3.5.1.16), no gene assigned. KEGG R00669; MetaNetX MNXR95377.
- H2O + N-Acetyl-L-citrulline <-> Acetate + Citrulline in the cytosol. N-acetyl-L-citrulline amidohydrolase (EC 3.5.1.16), no gene assigned.
- 2-Oxoglutarate + N-Acetylornithine <-> L-Glutamate + 2-Acetamido-5-oxopentanoate in the cytosol. N2-Acetyl-L-ornithine:2-oxoglutarate aminotransferase (EC 2.6.1.11, 2.6.1.69), encoded by NZ_DS362234.1_78160_79275. KEGG R02283; MetaNetX MNXR95388.
- L-Glutamate + Acetyl-CoA -> H+ + CoA + N-Acetyl-L-glutamate in the cytosol. Acetyl-CoA:L-glutamate N-acetyltransferase (EC 2.3.1.1), encoded by NZ_DS362234.1_85878_84748. KEGG R00259; MetaNetX MNXR95259.
- ATP + N-Acetyl-L-glutamate <-> ADP + n-acetylglutamyl-phosphate in the cytosol. ATP:N-acetyl-L-glutamate 5-phosphotransferase (EC 2.7.2.8), encoded by NZ_DS362239.1_30628_29864. KEGG R02649; MetaNetX MNXR95256.
- Phosphate + NADP + 2-Acetamido-5-oxopentanoate <-> H+ + NADPH + n-acetylglutamyl-phosphate in the cytosol. N-acetyl-L-glutamate-5-semialdehyde:NADP+ 5-oxidoreductase (phosphrylating) (EC 1.2.1.38), encoded by NZ_DS362234.1_77228_78148. KEGG R03443; MetaNetX MNXR95530.

Genes: NZ_DS362234.1_85878_84748, NZ_DS362234.1_78160_79275, NZ_DS362239.1_30628_29864, NZ_DS362234.1_77228_78148

Subsystem: L-ornithine biosynthesis I